One subsystem of 53346.53 (emmamglass/PATHGENN), a genome-scale metabolic model of Enterococcus mundtii: 11 reactions and 15 genes.
The model file names no subsystems; reactions are grouped by the subsystem or pathway that their identifiers have in BiGG, VMH, KEGG or MetaCyc, so a group may be only a fragment of its pathway.
Identifiers like emu:EMQU_0224 are KEGG genes, often of other species, which seem to stand in for this genome's matching genes.

1. Acetaldehyde Dehydrogenase (Acetylating), EC 1.2.1.10
   NAD + CoA + Acetaldehyde <-> NADH + Acetyl-CoA + H+  (cytosol)
   Genes: emu:EMQU_0224 or npu:Npun_F2137 or emu:EMQU_2205

2. 2-phenylacetamide amidohydrolase, EC 3.5.1.4
   2-Phenylacetamide + H2O + H+ <-> PACT + NH3  (cytosol)
   Genes: emu:EMQU_1427 or lagg:B0E33_10030

3. Phenylacetate-Coa Ligase, EC 6.2.1.30
   ATP + CoA + PACT -> Phenylacetyl-CoA + PPi + AMP + 2 H+  (cytosol)
   Genes: dov:DSCO28_35770 or dalk:DSCA_28400 or dba:Dbac_1405

4. Phenylacetyl-Coa:Oxygen Oxidoreductase (1,2-Epoxidizing), EC 1.14.13.149
   NADPH + O2 + H+ + Phenylacetyl-CoA -> 2-(1,2-Epoxy-1,2-dihydrophenyl)acetyl-CoA + H2O + NADP  (cytosol)
   Genes: pof:GS400_12190

5. Caffeoyl-CoA O-methyltransferase, EC 2.1.1.104
   Caffeoyl-CoA + S-Adenosyl-L-methionine <-> Feruloyl-CoA + S-Adenosyl-homocysteine + H+  (cytosol)
   Genes: mhd:Marky_1547

6. 2-oxopent-4-enoate hydratase, EC 4.2.1.80
   Oxopent-4-enoate + H2O <-> 4-Hydroxy-2-oxovalerate  (cytosol)
   Genes: ebw:BWG_0239

7. Phenylalanine Transaminase, EC 2.6.1.1, 2.6.1.5, 2.6.1.57
   Phenylpyruvate + L-Glutamate <-> L-Phenylalanine + 2-Oxoglutarate  (cytosol)
   Genes: mdv:C5Q96_00430

8. trans-Cinnamate,NADH:oxygen oxidoreductase (2,3-hydroxylating), EC 1.14.12.19
   (E)-Cinnamate + NADH + O2 + H+ -> cis-3-(3-Carboxyethenyl)-3,5-cyclohexadiene-1,2-diol + NAD  (cytosol)
   Genes: hba:Hbal_2822

9. 3-phenylpropanoate,NADH:oxygen oxidoreductase (2,3-hydroxylating), EC 1.14.12.19
   Phenylpropanoate + NADH + O2 + H+ -> cis-3-(3-carboxyethyl)-3,5-cyclohexadiene-1,2-diol + NAD  (cytosol)
   Genes: hba:Hbal_2822

10. N-Benzoylglycine amidohydrolase, EC 3.5.1.32
   Hippurate + H2O <-> Glycine + Benzoate  (cytosol)
   Genes: lih:L63ED372_00702

11. 2,3-Dehydroadipyl-Coa Hydratase, EC 4.2.1.17
   (3S)-3-Hydroxyadipyl-CoA <-> 5-Carboxy-2-pentenoyl-CoA + H2O  (cytosol)
   Genes: dex:HWD60_13890

Genes: emu:EMQU_0224, npu:Npun_F2137, emu:EMQU_2205, emu:EMQU_1427, lagg:B0E33_10030, mhd:Marky_1547, ebw:BWG_0239, mdv:C5Q96_00430, dov:DSCO28_35770, dalk:DSCA_28400, dba:Dbac_1405, hba:Hbal_2822, pof:GS400_12190, lih:L63ED372_00702, dex:HWD60_13890

Subsystem: Phenylalanine metabolism